Path2Models BMID000000142156: D-Glutamine and D-glutamate metabolism
Organism: Salmonella paratyphi B (strain ATCC BAA-1250 / SPB7)
7 reactions and 21 genes.
The model assigns no subsystems; reactions are grouped by the KEGG pathway of their KEGG reaction, so a group may be only a fragment of its pathway. Arrows are two-way because the pipeline did not curate directions.

- H2O + L-glutamine zwitterion ⇌ NH4(+) + L-glutamate in the intracellular. L-Glutamine amidohydrolase (EC 1.4.1.13, 1.4.7.1, 3.5.1.2, 3.5.1.38, 4.3.3.6, 6.3.5.4, 6.3.5.5), encoded by SPAB_01779 or SPAB_04970 or MetaCyc_GH9O_81_MONOMER or MetaCyc_GH9O_82_MONOMER or MetaCyc_GH9O_1776_MONOMER or MetaCyc_GH9O_2859_MONOMER or MetaCyc_GH9O_4143_MONOMER or MetaCyc_GH9O_4144_MONOMER or MetaCyc_GH9O_4811_MONOMER.
- H2O + NAD(+) + L-glutamate ⇌ H(+) + NADH(2-) + NH4(+) + 2-oxoglutarate in the intracellular. L-glutamate:NAD+ oxidoreductase (deaminating) (EC 1.4.1.2, 1.4.1.3, 1.4.1.4), encoded by SPAB_01425 or SPAB_02044 or SPAB_02515 or SPAB_04152 or SPAB_04154 or MetaCyc_GH9O_2041_MONOMER.
- H2O + NADP(+) + L-glutamate ⇌ H(+) + NH4(+) + 2-oxoglutarate + NADPH in the intracellular. L-Glutamate:NADP+ oxidoreductase (deaminating) (EC 1.4.1.13, 1.4.1.2, 1.4.1.3, 1.4.1.4), encoded by SPAB_01425 or SPAB_02044 or SPAB_02515 or SPAB_04152 or SPAB_04154 or MetaCyc_GH9O_2041_MONOMER or MetaCyc_GH9O_4143_MONOMER or MetaCyc_GH9O_4144_MONOMER.
- NH4(+) + D-glutamate ⇌ D-glutamine + H2O in the intracellular. D-Glutamine amidohydrolase (EC 3.5.1.2, 3.5.1.35, 3.5.1.38), encoded by SPAB_01779.
- L-glutamate ⇌ D-glutamate in the intracellular. glutamate racemase (EC 5.1.1.3), encoded by SPAB_05116 or MetaCyc_GH9O_5106_MONOMER.
- H(+) + ADP + phosphate + UDP-N-acetylmuramoyl-L-alanyl-D-glutamate(4-) ⇌ UDP-N-acetylmuramoyl-L-alaninate(3-) + ATP + D-glutamate in the intracellular. UDP-N-acetylmuramoyl-L-alanine:D-glutamate ligase(ADP-forming) (EC 6.3.2.9), encoded by SPAB_00160 or MetaCyc_GH9O_159_MONOMER.
- H(+) + UDP-N-acetylmuramoyl-L-alaninate(3-) + ADP + phosphate ⇌ ATP + L-alanine zwitterion + UDP-N-acetyl-alpha-D-muramate in the intracellular. UDP-N-acetylmuramate:L-alanine ligase (ADP-forming) (EC 6.3.2.8), encoded by SPAB_00163 or MetaCyc_GH9O_162_MONOMER.

Genes: SPAB_01425, SPAB_02044, SPAB_02515, SPAB_04152, SPAB_04154, MetaCyc_GH9O_2041_MONOMER, MetaCyc_GH9O_4143_MONOMER, MetaCyc_GH9O_4144_MONOMER, SPAB_01779, SPAB_04970, MetaCyc_GH9O_81_MONOMER, MetaCyc_GH9O_82_MONOMER, MetaCyc_GH9O_1776_MONOMER, MetaCyc_GH9O_2859_MONOMER, MetaCyc_GH9O_4811_MONOMER, SPAB_00163, MetaCyc_GH9O_162_MONOMER, SPAB_00160, MetaCyc_GH9O_159_MONOMER, SPAB_05116, MetaCyc_GH9O_5106_MONOMER